AGORA2 Campylobacter jejuni subsp jejuni 53161: Miscellaneous
Organism: Campylobacter jejuni subsp jejuni 53161
11 reactions and 14 genes.

reaction | equation | compartment | EC | gene rule | PMID
ADP:alpha-D-aldose-1-phosphate adenylyltransferase | ADP + beta-L-Aldose 1-phosphate <-> ADP-aldose + hydrogenphosphate | cytosol | - | WP_002868300.1 | -
Amide hydrolase | Amide + Water <-> R total + Ammonium | cytosol | - | CJE14_RS05830 or CJE14_RS05995 | -
cyclic 2,3-diphosphoglycerate synthase | 2,3-bisphosphonato-D-glycerate(5-) + ATP + proton <-> ADP + Cyclic 2,3-bisphospho-D-glycerate + hydrogenphosphate | cytosol | - | CJE14_RS02405 | -
D-Glyceraldehyde 3-phosphate phosphatase | L-arginine + Glyceraldehyde 3-phosphate <-> proton + L-N2-(2-Carboxyethyl)arginine + hydrogenphosphate | cytosol | - | WP_002870028.1 or CJE14_RS01940 | -
Carboxylic Acid Dissociation | Carbon dioxide + Water <-> proton + Bicarbonate | cytosol | 4.2.1.1 | WP_002854509.1 or CJE14_RS03535 | -
Aminoacyl-tRNA Aminoacylhydrolase | N-Substituted-Aminoacyl-tRNA + Water -> N-Substituted-Amino-Acid + tRNA | cytosol | 3.1.1.29 | CJE14_RS07180 | -
alcohol:NAD+ oxidoreductase | 2-Hydroxymethylnaphthalene + Nicotinamide adenine dinucleotide <-> 2-Naphthaldehyde + proton + Nicotinamide adenine dinucleotide - reduced | cytosol | - | CJE14_RS02735 or WP_002799274.1 | -
alcohol:NAD+ oxidoreductase | 1-Hydroxymethylnaphthalene + Nicotinamide adenine dinucleotide <-> 1-Naphthaldehyde + proton + Nicotinamide adenine dinucleotide - reduced | cytosol | - | WP_002799274.1 or CJE14_RS02735 | -
primary_alcohol:NAD+ oxidoreductase | Primary alcohol + Nicotinamide adenine dinucleotide <-> Aldehyde + proton + Nicotinamide adenine dinucleotide - reduced | cytosol | - | CJE14_RS02735 or WP_002799274.1 | -
Peroxidase (Multiple Substrates) | Hydrogen peroxide + methanol -> formaldehyde + 2 Water | cytosol | 1.11.1.21, 1.11.1.6, 1.11.1.7 | (CJE14_RS07000 or WP_002869571.1) or WP_002854219.1 | -
Secondary_alcohol:NAD+ oxidoreductase | Secondary alcohol + Nicotinamide adenine dinucleotide <-> proton + Ketone + Nicotinamide adenine dinucleotide - reduced | cytosol | - | WP_002799274.1 or CJE14_RS02735 | -